Alanine and Aspartate Metabolism in an organism or community that the file does not name
Subsystem of SRR9275158.asm1 (Gibbons-Lab/2021_microbiome_course_data), a genome-scale metabolic model of an organism or community that the file does not name. It holds 9 reactions and 15 genes.
The model file names no subsystems; reactions are grouped by the subsystem or pathway that their identifiers have in BiGG, VMH, KEGG or MetaCyc, so a group may be only a fragment of its pathway.

1. Alanine racemase, EC 5.1.1.1
   L-Alanine <-> D-Alanine  (cytosol)
   Genes: k141_107_21 or k141_129_23

2. L-alanine transaminase, EC 2.6.1.2
   2-Oxoglutarate + L-Alanine <-> L-Glutamate + Pyruvate  (cytosol)
   Genes: k141_129_20 or k141_139_29 or k141_19_4 or k141_29_10

3. Aspartate transaminase, EC 2.6.1.1
   2-Oxoglutarate + L-Aspartate <-> L-Glutamate + Oxaloacetate  (cytosol)
   Genes: k141_129_20 or k141_139_29 or k141_176_18 or k141_19_4

4. L-asparaginase, EC 3.5.1.1, 3.5.1.38, 3.5.5.4
   L-Asparagine + H2O -> L-Aspartate + Ammonium  (periplasm)
   Genes: k141_108_39 or k141_98_116

5. L-asparaginase, EC 3.5.1.1, 3.5.1.38, 3.5.5.4
   L-Asparagine + H2O -> L-Aspartate + Ammonium  (cytosol)
   Genes: k141_108_39 or k141_144_22 or k141_70_49 or k141_98_116

6. Asparagine synthase (glutamine-hydrolysing), EC 6.3.5.4
   L-Aspartate + ATP + L-Glutamine + H2O -> AMP + L-Asparagine + L-Glutamate + H+ + Diphosphate  (cytosol)
   Genes: k141_144_22 or k141_29_14

7. Asparagine synthetase, EC 6.3.1.1, 6.3.5.4
   L-Aspartate + ATP + Ammonium -> AMP + L-Asparagine + H+ + Diphosphate  (cytosol)
   Genes: k141_29_14 or k141_60_15 or k141_98_116

8. L-aspartate oxidase, EC 1.4.3.16, 1.4.3.2
   L-Aspartate + H2O + O2 -> Hydrogen peroxide + Ammonium + Oxaloacetate  (cytosol)
   Genes: k141_50_81

9. L-aspartase, EC 4.3.1.1
   L-Aspartate -> Fumarate + Ammonium  (cytosol)
   Genes: k141_129_35

Genes: k141_107_21, k141_129_23, k141_129_20, k141_139_29, k141_19_4, k141_29_10, k141_108_39, k141_144_22, k141_70_49, k141_98_116, k141_29_14, k141_60_15, k141_50_81, k141_129_35, k141_176_18